Purine metabolism in Bacteroidales bacterium UBA3681
Subsystem of 1950498.0 (lanl/friendlyNets), a genome-scale metabolic model of Bacteroidales bacterium UBA3681. It holds 53 reactions and 32 genes.
The model file names no subsystems; reactions are grouped by the subsystem or pathway that their identifiers have in BiGG, VMH, KEGG or MetaCyc, so a group may be only a fragment of its pathway.

1. XTP pyrophosphohydrolase, EC 3.6.1.-, 3.6.1.19, 3.6.1.66
   XTP + H2O -> XMP + PPi + 2 H+  (cytosol)
   Genes: MDA3824083.1

2. Xanthosine-5'-phosphate:L-glutamine amido-ligase (AMP-forming), EC 6.3.5.2
   H2O + ATP + L-Glutamine + XMP -> PPi + AMP + L-Glutamate + 3 H+ + GMP  (cytosol)
   Genes: MDA3822037.1 or MDA3822899.1 or MDA3822037.1 or MDA3822899.1

3. Guanosine 5'-monophosphate phosphohydrolase, EC 3.1.3.5
   GMP + H2O -> Guanosine + Phosphate  (cytosol)
   Genes: MDA3823972.1 or MDA3823468.1

4. guanosine:phosphate alpha-D-ribosyltransferase, EC 2.4.2.1, 2.4.2.15
   Phosphate + Guanosine <-> Guanine + Ribose 1-phosphate  (cytosol)
   Genes: MDA3821671.1

5. GMP:diphosphate 5-phospho-alpha-D-ribosyltransferase, EC 2.4.2.22, 2.4.2.7, 2.4.2.8
   PRPP + Guanine -> PPi + H+ + GMP  (cytosol)
   Genes: MDA3822786.1

6. ATP:GMP phosphotransferase, EC 2.7.4.8
   ATP + H+ + GMP -> ADP + GDP  (cytosol)

7. Deoxyguanosine:orthophosphate ribosyltransferase, EC 2.4.2.1, 2.4.2.4
   Phosphate + Deoxyguanosine <-> Guanine + deoxyribose-1-phosphate  (cytosol)
   Genes: MDA3821671.1

8. Guanosine ribohydrolase, EC 3.2.2.1, 3.2.2.8
   H2O + Guanosine <-> D-Ribose + Guanine  (cytosol)
   Genes: MDA3822269.1

9. Xanthosine ribohydrolase, EC 3.2.2.1, 3.2.2.8
   Xanthosine + H2O <-> D-Ribose + XAN  (cytosol)
   Genes: MDA3822269.1

10. Inosine ribohydrolase, EC 3.2.2.1, 3.2.2.2, 3.2.2.8
   H2O + Inosine <-> D-Ribose + HYXN  (cytosol)
   Genes: MDA3822269.1

11. IMP:diphosphate phospho-D-ribosyltransferase, EC 2.4.2.8
   PRPP + HYXN -> IMP + PPi + H+  (cytosol)
   Genes: MDA3822786.1

12. IMP:L-aspartate ligase (GDP-forming), EC 6.3.4.4
   GTP + L-Aspartate + IMP -> Adenylosuccinate + Phosphate + GDP + 2 H+  (cytosol)
   Genes: MDA3822225.1

13. Inosine 5'-monophosphate phosphohydrolase, EC 3.1.3.5, 3.1.3.99
   H2O + IMP -> Phosphate + Inosine  (cytosol)
   Genes: MDA3823468.1 or MDA3823972.1

14. inosine:phosphate alpha-D-ribosyltransferase, EC 2.4.2.1, 2.4.2.15
   Phosphate + Inosine <-> Ribose 1-phosphate + HYXN  (cytosol)
   Genes: MDA3821671.1

15. Deoxyinosine:orthophosphate ribosyltransferase, EC 2.4.2.1, 2.4.2.4
   Phosphate + Deoxyinosine <-> HYXN + deoxyribose-1-phosphate  (cytosol)
   Genes: MDA3821671.1

16. Deoxyadenosine:orthophosphate ribosyltransferase, EC 2.4.2.1
   Phosphate + Deoxyadenosine <-> deoxyribose-1-phosphate + Adenine  (cytosol)
   Genes: MDA3821671.1

17. Adenine aminohydrolase, EC 3.5.4.2
   Adenine + H2O + H+ -> NH3 + HYXN  (cytosol)
   Genes: MDA3822086.1

18. AMP phosphoribohydrolase, EC 3.2.2.4
   H2O + AMP <-> ribose-5-phosphate + Adenine  (cytosol)
   Genes: MDA3823415.1

19. Adenosine:phosphate alpha-D-ribosyltransferase, EC 2.4.2.1
   Phosphate + Adenosine <-> Adenine + Ribose 1-phosphate  (cytosol)
   Genes: MDA3821671.1

20. Xanthosine:orthophosphate ribosyltransferase, EC 2.4.2.-, 2.4.2.1
   Phosphate + Xanthosine <-> XAN + Ribose 1-phosphate  (cytosol)
   Genes: MDA3821671.1

21. IMP 1,2-hydrolase (decyclizing), EC 2.1.2.3, 3.5.4.10
   H2O + IMP <-> FAICAR  (cytosol)
   Genes: MDA3822959.1 or MDA3821642.1

22. 10-Formyltetrahydrofolate:5'-phosphoribosyl-5-amino-4-imidazolecarboxamide formyltransferase, EC 2.1.2.3
   AICAR + 10-Formyltetrahydrofolate <-> Tetrahydrofolate + FAICAR  (cytosol)
   Genes: MDA3821642.1

23. 10-Formyltetrahydrofolate:5'-phosphoribosylglycinamide formyltransferase, EC 2.1.2.2
   10-Formyltetrahydrofolate + GAR <-> H+ + Tetrahydrofolate + N-Formyl-GAR  (cytosol)
   Genes: MDA3823298.1

24. 5'-Phosphoribosylformylglycinamide:L-glutamine amido-ligase (ADP-forming), EC 6.3.5.3
   H2O + ATP + L-Glutamine + N-Formyl-GAR -> ADP + Phosphate + L-Glutamate + H+ + 5'-Phosphoribosylformylglycinamidine  (cytosol)
   Genes: (MDA3821699.1 or MDA3821886.1) and MDA3821699.1

25. 2-(Formamido)-N1-(5-phosphoribosyl)acetamidine cyclo-ligase (ADP-forming), EC 6.3.3.1
   5'-Phosphoribosylformylglycinamidine + ATP -> AIR + ADP + Phosphate + H+  (cytosol)
   Genes: MDA3823139.1

26. Xanthosine 5'-phosphate phosphohydrolase, EC 3.1.3.5
   H2O + XMP -> Phosphate + Xanthosine  (cytosol)
   Genes: MDA3823972.1 or MDA3823468.1

27. guanosine-3',5'-bis(diphosphate) 3'-diphosphohydrolase, EC 3.1.7.2
   Guanosine 3',5'-bis(diphosphate) + H2O -> PPi + GDP  (cytosol)
   Genes: MDA3821890.1 or MDA3823186.1

28. Inosine 5'-triphosphate pyrophosphohydrolase, EC 3.6.1.-, 3.6.1.19, 3.6.1.8
   ITP + H2O -> PPi + 2 H+ + IMP  (cytosol)
   Genes: MDA3824083.1

29. ATP:AMP phosphotransferase, EC 2.7.4.3
   ATP + AMP + H+ <-> 2 ADP  (cytosol)
   Genes: MDA3822785.1

30. dGTP:pyruvate 2-O-phosphotransferase, EC 2.7.1.40
   dGTP + Pyruvate <-> dGDP + Phosphoenolpyruvate + H+  (cytosol)
   Genes: MDA3821695.1

31. dATP:pyruvate 2-O-phosphotransferase, EC 2.7.1.40
   Pyruvate + dATP <-> Phosphoenolpyruvate + H+ + dADP  (cytosol)
   Genes: MDA3821695.1

32. ATP:dAMP phosphotransferase, EC 2.7.4.11, 2.7.4.3
   ATP + H+ + dAMP <-> ADP + dADP  (cytosol)
   Genes: MDA3822785.1

33. 5-phosphoribosylamine:diphosphate phospho-alpha-D-ribosyltransferase (glutamate-amidating), EC 2.4.2.14
   H2O + L-Glutamine + PRPP -> 5-Phosphoribosylamine + PPi + L-Glutamate + H+  (cytosol)
   Genes: MDA3821429.1 or MDA3824214.1

34. 5-Phospho-D-ribosylamine:glycine ligase (ADP-forming), EC 6.3.4.13
   ATP + Glycine + 5-Phosphoribosylamine -> ADP + Phosphate + H+ + GAR  (cytosol)
   Genes: MDA3822183.1

35. Adenosine 5'-monophosphate phosphohydrolase, EC 3.1.3.5
   H2O + AMP -> Phosphate + Adenosine  (cytosol)
   Genes: MDA3823972.1

36. 5-carboxyamino-1-(5-phospho-D-ribosyl)imidazole carboxymutase, EC 5.4.99.18
   5-phosphoribosyl-5-carboxyaminoimidazole <-> 5'-Phosphoribosyl-4-carboxy-5-aminoimidazole  (cytosol)
   Genes: MDA3822787.1

37. 1-(5-Phosphoribosyl)-5-amino-4-carboxyimidazole:L-aspartate ligase (ADP-forming), EC 6.3.2.6
   5'-Phosphoribosyl-4-carboxy-5-aminoimidazole + ATP + L-Aspartate -> SAICAR + ADP + Phosphate + H+  (cytosol)
   Genes: MDA3821585.1

38. ATP:sulfate adenylyltransferase, EC 2.7.7.4
   ATP + Sulfate -> PPi + APS  (cytosol)
   Genes: MDA3821986.1 or MDA3821987.1

39. GTP:pyruvate 2-O-phosphotransferase, EC 2.7.1.40
   Pyruvate + GTP -> GDP + Phosphoenolpyruvate + H+  (cytosol)
   Genes: MDA3821695.1

40. ATP:GTP 3'-diphosphotransferase, EC 2.7.6.5
   ATP + GTP -> Guanosine 5'-triphosphate,3'-diphosphate + AMP + 2 H+  (cytosol)
   Genes: MDA3821890.1 or MDA3823186.1

41. ATP diphosphate-lyase (cyclizing; 3',5'-cyclic-AMP-forming), EC 4.6.1.1
   ATP -> cAMP + PPi + H+  (cytosol)
   Genes: MDA3823155.1

42. 2'-Deoxyguanosine 5'-triphosphate diphosphohydrolase, EC 3.6.1.-, 3.6.1.19
   H2O + dGTP -> PPi + 2 H+ + dGMP  (cytosol)
   Genes: MDA3821588.1

43. 2'-Deoxyguanosine 5'-monophosphate phosphohydrolase, EC 3.1.3.5
   dGMP + H2O -> Deoxyguanosine + Phosphate  (cytosol)
   Genes: MDA3823468.1 or MDA3823972.1

44. ATP:deoxyguanosine 5'-phosphotransferase, EC 2.7.1.113
   ATP + Deoxyguanosine -> ADP + H+ + dGMP  (cytosol)
   Genes: MDA3822944.1 and MDA3822944.1

45. ATP:(d)GMP phosphotransferase, EC 2.7.4.12, 2.7.4.8
   ATP + H+ + dGMP -> ADP + dGDP  (cytosol)

46. GTP diphosphohydrolase (diphosphate-forming), EC 3.6.1.19, 3.6.1.8
   H2O + GTP -> PPi + 2 H+ + GMP  (cytosol)
   Genes: MDA3821588.1

47. 2'-Deoxyguanosine 5'-diphosphate:oxidized-thioredoxin 2'-oxidoreductase, EC 1.17.4.1
   GDP + trdrd -> H2O + dGDP + trdox  (cytosol)
   Genes: MDA3822921.1

48. ATP diphosphohydrolase (diphosphate-forming), EC 3.6.1.8
   H2O + ATP -> PPi + AMP + 2 H+  (cytosol)
   Genes: MDA3821588.1

49. 2'-Deoxyinosine-5'-triphosphate pyrophosphohydrolase, EC 3.6.1.-, 3.6.1.19
   dITP + H2O -> dIMP + PPi + 2 H+  (cytosol)
   Genes: MDA3824083.1

50. rxn04457
   5-Hydroxy-2-oxo-4-ureido-2,5-dihydro-1H-imidazole-5-carboxylate -> (R)-Allantoin + CO2  (cytosol)

51. ATP:GDP phosphotransferase, EC 2.7.4.6
   ATP + GDP -> ADP + GTP  (cytosol)

52. ATP:deoxyadenosine 5'-phosphotransferase, EC 2.7.1.76
   ATP + Deoxyadenosine -> dAMP + ADP + H+  (cytosol)
   Genes: MDA3822944.1 and MDA3822944.1

53. 2'-Deoxyadenosine 5'-monophosphate phosphohydrolase, EC 3.1.3.5
   H2O + dAMP -> Phosphate + Deoxyadenosine  (cytosol)
   Genes: MDA3823972.1 or MDA3823468.1

Genes: MDA3822786.1, MDA3821671.1, MDA3824083.1, MDA3821890.1, MDA3823186.1, MDA3822785.1, MDA3822086.1, MDA3823972.1, MDA3823468.1, MDA3823415.1, MDA3821695.1, MDA3822037.1, MDA3822899.1, MDA3822944.1, MDA3822269.1, MDA3821429.1, MDA3824214.1, MDA3822225.1, MDA3821585.1, MDA3822959.1, MDA3821642.1, MDA3822787.1, MDA3822183.1, MDA3821986.1, MDA3821987.1, MDA3823155.1, MDA3823139.1, MDA3821588.1, MDA3821699.1, MDA3821886.1, MDA3822921.1, MDA3823298.1